Phospholipid Biosynthesis CL(17:0cycw7/19:0cycw7/14:0/14:0) (SMP0001490, PW001475)

Organism: Escherichia coli
Category: Metabolite Pathway / Metabolic

Reactions and transport:
1. Dihydroxyacetone phosphate + Hydrogen Ion + NADPH => NADP + Glycerol 3-phosphate; catalysed by glycerol-3-phosphate dehydrogenase (aerobic) (gpsA); EC 1.1.1.94
2. Acyl carrier protein (acpP) + Glycerol 3-phosphate => Acyl carrier protein (acpP) + LPA(18:1(9Z)/0:0); catalysed by Glycerol-3-phosphate acyltransferase (plsB)
3. LPA(18:1(9Z)/0:0) + Stearoyl-CoA => Coenzyme A + DG(19:1(9Z)/18:1(9Z)/0:0); catalysed by 1-acyl-sn-glycerol-3-phosphate acyltransferase (plsC)
4. Cytidine triphosphate + Hydrogen Ion + DG(19:1(9Z)/18:1(9Z)/0:0) => CDP-DG(19:1(9Z)/18:1(9Z)) + Pyrophosphate; catalysed by Phosphatidate cytidylyltransferase (cdsA)
5. CDP-DG(19:1(9Z)/18:1(9Z)) + Glycerol 3-phosphate => Cytidine monophosphate + Hydrogen Ion + PGP(18:1(9Z)/18:1(9Z)); catalysed by CDP-diacylglycerol--glycerol-3-phosphate 3-phosphatidyltransferase (pgsA)
6. CDP-DG(19:1(9Z)/18:1(9Z)) + L-Serine => Cytidine monophosphate + Hydrogen Ion + PS(19:iso/18:1(9Z)); catalysed by CDP-diacylglycerol--serine O-phosphatidyltransferase (pssA)
7. Acyl carrier protein (acpP) + LPA(18:1(9Z)/0:0) => Acyl carrier protein (acpP) + DG(19:1(9Z)/18:1(9Z)/0:0); catalysed by 1-acyl-sn-glycerol-3-phosphate acyltransferase (plsC)
8. Octadecenoyl-CoA (N-C18:1CoA) + Glycerol 3-phosphate => Coenzyme A + LPA(18:1(9Z)/0:0); catalysed by Glycerol-3-phosphate acyltransferase (plsB)
9. Water + PGP(14:0/14:0) => PG(14:0/14:0) + Phosphate; catalysed by phosphatidylglycerophosphatase (pgpB, pgpA)
10. Hydrogen Ion + PS(17:0cycw7c/19:iso) => PE(17:0cycw7c/19:iso) + Carbon dioxide; catalysed by Phosphatidylserine decarboxylase proenzyme (psd)
11. PE(17:0cycw7c/19:iso) + PG(14:0/14:0) => CL(17:0cycw7c/19:0cycv8c/14:0/14:0) + Ethanolamine; catalysed by cardiolipin synthase c (clsC)

Linked pathways:
glycolysis and pyruvate dehydrogenase (SMP00807)

Proteins:
1-acyl-sn-glycerol-3-phosphate acyltransferase (plsC, P26647); Glycerol-3-phosphate dehydrogenase [NAD(P)+] (gpsA, P0A6S7); Phosphatidylglycerophosphatase A (pgpA, P18200); CDP-diacylglycerol--serine O-phosphatidyltransferase (pssA, P23830); Acyl carrier protein (acpP, P0A6A8); Glycerol-3-phosphate acyltransferase (plsB, P0A7A7); CDP-diacylglycerol--glycerol-3-phosphate 3-phosphatidyltransferase (pgsA, P0ABF8); cardiolipin synthase c (clsC, P75919); Phosphatidate cytidylyltransferase (cdsA, P0ABG1); Phosphatidylserine decarboxylase proenzyme (psd, P0A8K1); Phosphatidylglycerophosphatase B (pgpB, P0A924)

Metabolites:
CDP-DG(19:1(9Z)/18:1(9Z)); CL(17:0cycw7c/19:0cycv8c/14:0/14:0); Carbon dioxide; Coenzyme A; Cytidine monophosphate; Cytidine triphosphate; DG(19:1(9Z)/18:1(9Z)/0:0); Dihydroxyacetone phosphate; Ethanolamine; Glycerol 3-phosphate; Hydrogen Ion; L-Serine; LPA(18:1(9Z)/0:0); NADP; NADPH; Octadecenoyl-CoA (N-C18:1CoA); PE(17:0cycw7c/19:iso); PG(14:0/14:0); PGP(14:0/14:0); PGP(18:1(9Z)/18:1(9Z)); PS(17:0cycw7c/19:iso); PS(19:iso/18:1(9Z)); Phosphate; Pyrophosphate; Stearoyl-CoA; Water

Summary:
Phospholipids are membrane components in E. coli. The major phospholipids of E. coli are phosphatidylethanolamine, phosphatidylglycerol, and cardiolipin. All phospholipids contain sn-glycerol-3-phosphate esterified with fatty acids at the sn-1 and sn-2 positions. The reaction starts from a glycerone phosphate (dihydroxyacetone phosphate) produced in glycolysis. The glycerone phosphate is transformed into an sn-glycerol 3-phosphate (glycerol 3 phosphate) by NADPH-driven glycerol-3-phosphate dehydrogenase. sn-Glycerol 3-phosphate is transformed to a 1-acyl-sn-glycerol 3-phosphate (lysophosphatidic acid). This can be achieved by an sn-glycerol-3-phosphate acyltransferase that interacts either with a long-chain acyl-CoA or with an acyl-[acp]. The 1-acyl-sn-glycerol 3-phosphate is transformed into a 1,2-diacyl-sn-glycerol 3-phosphate (phosphatidic acid) through a 1-acylglycerol-3-phosphate O-acyltransferase. This compound is then converted into a CPD-diacylglycerol through a CTP phosphatidate cytididyltransferase. CPD-diacylglycerol can be transformed either into an L-1-phosphatidylserine or an L-1-phosphatidylglycerol-phosphate through a phosphatidylserine synthase or a phosphatidylglycerophosphate synthase, respectively. The L-1-phosphatidylserine transforms into L-1-phosphatidylethanolamine through a phosphatidylserine decarboxylase. On the other hand, L-1-phosphatidylglycerol-phosphate gets transformed into an L-1-phosphatidyl-glycerol through a phosphatidylglycerophosphatase. These 2 products combine to produce a cardiolipin and an ethanolamine. The L-1 phosphatidyl-glycerol can also interact with cardiolipin synthase resulting in a glycerol and a cardiolipin.

References:
PMID 26443744, PMID 8041620, PMID 9278503, PMID 16738553, PMID 10074094, PMID 6251087, PMID 6997313, PMID 1557036, PMID 2995358, PMID 2002065, PMID 9205837, PMID 3042771, PMID 7610040, PMID 3003065, PMID 8195097, PMID 9097040, PMID 2846511, PMID 8940025